AGORA2 Salmonella enterica subsp enterica serovar Agona str 06 O 05: Ubiquinone and other terpenoid-quinone biosynthesis
Organism: Salmonella enterica subsp enterica serovar Agona str 06 O 05
24 reactions and 18 genes.

- 2-Octaprenyl-3-methyl-6-methoxy-1,4-benzoquinone + NADPH + O2 => H2O + NADP+ + 2-Octaprenyl-3-methyl-5-hydroxy-6-methoxy-1,4-benzoquinone in the cytosol. oxidoreductase (EC 1.14.13.-), encoded by 1265642.3.609_16.peg.
- S-Adenosyl-L-methionine + 2-Octaprenyl-3-methyl-5-hydroxy-6-methoxy-1,4-benzoquinone <=> S-Adenosyl-L-homocysteine + Ubiquinone-8 in the cytosol. 3-demethylubiquinone-9 3-o-methyltransferase (EC 2.1.1.64), encoded by 1265642.3.1124_11.peg or 1265642.3.1124_11.peg or 1265642.3.3591_11.peg or 1265642.3.3591_11.peg.
- 2-Demethylmenaquinone 8 + S-Adenosyl-L-methionine <=> S-Adenosyl-L-homocysteine + H+ + Menaquinone 8 in the cytosol. S-adenosylmethione:2-demthylmenaquinone methyltransferase (menaquinone 8), encoded by 1265642.3.4050.peg.
- 2-Demethylmenaquinol 8 + S-Adenosyl-L-methionine => S-Adenosyl-L-homocysteine + H+ + Menaquinol 8 in the cytosol. S-adenosylmethione:2-demthylmenaquinole methyltransferase (menaquinone 8) (EC 2.1.1.163), no gene assigned.
- chorismate => 4-hydroxybenzoate + Pyruvate in the cytosol. Chorismate pyruvate lyase (EC 4.1.3.40), encoded by 1265642.3.1494_1.peg.
- 4-hydroxybenzoate + all-trans-Octaprenyl diphosphate => 3-Octaprenyl-4-hydroxybenzoate + Diphosphate in the cytosol. Hydroxybenzoate octaprenyltransferase (EC 2.5.1.39), encoded by 1265642.3.1493_4.peg.
- 3-Octaprenyl-4-hydroxybenzoate + H+ => 2-Octaprenylphenol + CO2 in the cytosol. Octaprenyl-hydroxybenzoate decarboxylase (EC 4.1.1.-), encoded by 1265642.3.4058_6.peg.
- 2-Octaprenylphenol + H+ + NADPH + O2 => 2-Octaprenyl-6-hydroxyphenol + H2O + NADP+ in the cytosol. R04987 (EC 1.14.13.-), encoded by 1265642.3.264.peg.
- 2-Octaprenyl-6-hydroxyphenol + S-Adenosyl-L-methionine => 2-Octaprenyl-6-methoxyphenol + S-Adenosyl-L-homocysteine + H+ in the cytosol. 2-octaprenyl-6-hydroxyphenol methylase (EC 2.1.1.222, 2.1.1.64), encoded by 1265642.3.1124_11.peg or 1265642.3.1124_11.peg or 1265642.3.3591_11.peg or 1265642.3.3591_11.peg.
- 2-Octaprenyl-6-methoxyphenol + O2 => 2-Octaprenyl-6-methoxy-1,4-benzoquinone + H2O in the cytosol. 2-octaprenyl-6-methoxyphenol hydroxylase (EC 1.14.13.-), encoded by 1265642.3.266.peg.
- 2-Octaprenyl-6-methoxyphenol + 2 ATP + 3 H2O + NAD+ => 2-Octaprenyl-6-methoxy-1,4-benzoquinol + 2 ADP + 3 H+ + NADH + 2 phosphate in the cytosol. 2-octaprenyl-6-methoxyphenol hydroxylase (anaerobic) (EC 1.14.13.-), no gene assigned.
- 2-Octaprenyl-6-methoxy-1,4-benzoquinol + S-Adenosyl-L-methionine => 2-Octaprenyl-3-methyl-6-methoxy- 1,4-benzoquinol + S-Adenosyl-L-homocysteine + H+ in the cytosol. 2-Octaprenyl-6-methoxy-benzoquinol methylase (EC 2.1.1.201), no gene assigned.
- 2-Octaprenyl-3-methyl-6-methoxy- 1,4-benzoquinol + 2 ATP + 3 H2O + NAD+ => 2-Octaprenyl-3-methyl-5-hydroxy-6-methoxy-1,4-benzoquinol + 2 ADP + 3 H+ + NADH + 2 phosphate in the cytosol. 2-Octaprenyl-3-methyl-6-methoxy-1,4-benzoquinol hydroxylase (anaerobic) (EC 1.14.13.-), no gene assigned.
- 2-Octaprenyl-3-methyl-5-hydroxy-6-methoxy-1,4-benzoquinol + S-Adenosyl-L-methionine => S-Adenosyl-L-homocysteine + H+ + Ubiquinol-8 in the cytosol. 3-Dimethylubiquinonol 3-methyltransferase (EC 2.1.1.64), no gene assigned.
- 2-Octaprenylphenol + 2 ATP + 3 H2O + NAD+ => 2-Octaprenyl-6-hydroxyphenol + 2 ADP + 3 H+ + NADH + 2 phosphate in the cytosol. 2-Octaprenylphenol hydroxylase (anaerobic), no gene assigned.
- chorismate <=> Isochorismate in the cytosol. isochorismate synthase (EC 5.4.99.6), encoded by 1265642.3.1095.peg.
- 2-Oxoglutarate + H+ + Isochorismate => 2-Succinyl-5-enolpyruvyl-6-hydroxy-3-cyclohexene-1-carboxylate + CO2 in the cytosol. 2-succinyl-5-enolpyruvyl-6-hydroxy-3-cyclohexene-1-carboxylic-acid synthase (EC 2.2.1.9), encoded by 1265642.3.1096.peg.
- 2-Succinyl-5-enolpyruvyl-6-hydroxy-3-cyclohexene-1-carboxylate => 2-Succinyl-6-hydroxy-2,4-cyclohexadiene-1-carboxylate + Pyruvate in the cytosol. 2-succinyl-6-hydroxy-2,4-cyclohexadiene-1-carboxylate synthase (EC 4.2.99.20), encoded by 1265642.3.1097.peg.
- 2-Succinyl-6-hydroxy-2,4-cyclohexadiene-1-carboxylate => H2O + o-Succinylbenzoate in the cytosol. O-succinylbenzoate-CoA synthase (EC 4.2.1.-), encoded by 1265642.3.1099.peg.
- ATP + CoA + o-Succinylbenzoate => AMP + Diphosphate + O-Succinylbenzoyl-CoA in the cytosol. o-succinylbenzoate-CoA ligase (EC 6.2.1.26), encoded by 1265642.3.1100.peg.
- H+ + O-Succinylbenzoyl-CoA => 1,4-Dihydroxy-2-naphthoyl-CoA + H2O in the cytosol. 1,4-dihydroxy-2-naphthoyl-CoA synthase, encoded by SA06_RS12155.
- 1,4-Dihydroxy-2-naphthoyl-CoA + H2O => CoA + 1,4-Dihydroxy-2-naphthoate + H+ in the cytosol. 1,4-dihydroxy-2-naphthoyl-CoA hydrolase, encoded by 1265642.3.482.peg.
- 1,4-Dihydroxy-2-naphthoate + all-trans-Octaprenyl diphosphate => 2-Demethylmenaquinone 8 + CO2 + H+ + Diphosphate in the cytosol. 1,4-dihydroxy-2-naphthoate octaprenyltransferase, encoded by 1265642.3.3220.peg.
- O-Succinylbenzoyl-CoA => CoA + 1,4-Dihydroxy-2-naphthoate in the cytosol. naphthoate synthase (EC 4.1.3.36), encoded by 1265642.3.1098.peg.

Genes: 1265642.3.609_16.peg, 1265642.3.266.peg, 1265642.3.4050.peg, 1265642.3.1494_1.peg, 1265642.3.3220.peg, SA06_RS12155, 1265642.3.1124_11.peg, 1265642.3.3591_11.peg, 1265642.3.1493_4.peg, 1265642.3.1095.peg, 1265642.3.482.peg, 1265642.3.264.peg, 1265642.3.1098.peg, 1265642.3.4058_6.peg, 1265642.3.1096.peg, 1265642.3.1097.peg, 1265642.3.1100.peg, 1265642.3.1099.peg